AGORA2 Escherichia coli 3006, a genome-scale metabolic model of Escherichia coli 3006: subsystems with one or two reactions

Polycyclic aromatic hydrocarbon degradation
1. Salicylate hydroxylase (EC 1.14.13.1)
   1-Hydroxy-2-naphthoate + 2 H+ + NADH + O2 => 1,2-Naphthalenediol + CO2 + H2O + NAD+  (cytosol)
   Genes: WP_000170150.1
2. salicylate,NADH:oxygen oxidoreductase (1-hydroxylating, decarboxylating), EC 1.14.13.1
   H+ + NADH + O2 + Salicylic acid, o-Hydroxybenzoic acid => Catechol + CO2 + H2O + NAD+  (cytosol)
   Genes: WP_000170150.1

Toluene degradation
1. (3S)-3-Hydroxyacyl-CoA:NAD+ oxidoreductase
   (Hydroxymethylphenyl)succinyl-CoA + NAD+ <=> Benzoylsuccinyl-CoA + H+ + NADH  (cytosol)
   Genes: EC3006_RS03160 or EC3006_RS10650
2. 4-Carboxymethyl-4-methylbut-2-en-1,4-olide methylmutase
   4-Methylmuconolactone <=> 3-Methylmuconolactone  (cytosol)
   Genes: WP_001295318.1

Carbon fixation pathways in prokaryotes
1. 3-Hydroxypropionyl-CoA hydro-lyase
   3-hydroxypropanoyl-CoA(4-) <=> H2O + acryloyl-CoA(4-)  (cytosol)
   Genes: (EC3006_RS03160 or EC3006_RS10650) or (WP_001069481.1 or EC3006_RS13405)

Glycine, serine and threonine metabolism
1. 2-Aminobut-2-enoate aminohydrolase (spontaneous)
   2-Aminobut-2-enoate + H2O <=> 2-Oxobutanoate + Ammonium  (cytosol)
   Genes: EC3006_RS12970

Atrazine degradation
1. biuret amidohydrolase
   Biuret + H2O <=> Allophanate + Ammonium  (cytosol)
   Genes: EC3006_RS05990 or WP_000114984.1
2. Biuret amidohydrolase
   Biuret + H2O + H+ <=> CO2 + Ammonium + Urea  (cytosol)
   Genes: EC3006_RS05990 or WP_000114984.1

Transport, extracellular
1. Benzamide diffusion extracellular to periplasm
   Benzamide [extracellular space] <=> Benzamide [periplasm]

C5-branched dibasic acid metabolism
1. (3S)-citryl-CoA oxaloacetate-lyase (acetyl-CoA-forming)
   (3S)-Citryl-CoA <=> Acetyl-CoA + H+ + Oxaloacetate  (cytosol)
   Genes: EC3006_RS17140 or WP_000478669.1

Oxidative phosphorylation
1. Cytochrome c peroxidase, EC 1.11.1.5
   2 Ferrocytochrome C + Hydrogen peroxide + 2 H+ => 2 Ferricytochrome c + 2 H2O  (cytosol)
   Genes: WP_000784825.1
2. Inorganic Diphosphatase, EC 3.6.1.1
   H2O + Diphosphate => H+ + 2 phosphate  (cytosol)
   Genes: (WP_000055072.1 or EC3006_RS01390) or WP_000917137.1

Steroid metabolism
1. 3alpha,7alpha,24-trihydroxy-5beta-cholestanoyl-CoA oxidoreductase (NAD)
   25(S)-trihydroxycoprostanoyl-CoA + NAD+ <=> 3a,7a-Dihydroxy-5b-24-oxocholestanoyl-CoA + H+ + NADH  (cytosol)
   Genes: EC3006_RS03160 or EC3006_RS10650
2. 11-Deoxycorticosterone ketol-isomerase
   11-deoxycorticosterone <=> 20-Hydroxy-3-oxopregn-4-en-21-al  (cytosol)
   Genes: WP_000724153.1 or EC3006_RS08175

Biosynthesis of siderophore group nonribosomal peptides
1. isochorismatase, EC 3.3.2.1
   H2O + Isochorismate => 2,3-Dihydro-2,3-dihydroxybenzoate + Pyruvate  (cytosol)
   Genes: EC3006_RS20060
2. 2,3-dihydro-2,3-dihydroxybenzoate dehydrogenase, EC 1.3.1.28
   2,3-Dihydro-2,3-dihydroxybenzoate + NAD+ <=> 2,3-Dihydroxybenzoate + H+ + NADH  (cytosol)
   Genes: EC3006_RS20055

Polyketide sugar unit biosynthesis
1. CDP-4-dehydro-3,6-dideoxy-D-glucose:NAD+ 3-oxydoreductase
   CDP-4-dehydro-3-6-dideoxy-D-glucose + H2O + NAD+ <=> CDP-4-dehydro-6-deoxy-D-glucose + H+ + NADH  (cytosol)
   Genes: WP_000643315.1 or WP_000667058.1
2. CDP-4-dehydro-3,6-dideoxy-D-glucose:NADP+ 3-oxydoreductase
   CDP-4-dehydro-3-6-dideoxy-D-glucose + H2O + NADP+ <=> CDP-4-dehydro-6-deoxy-D-glucose + H+ + NADPH  (cytosol)
   Genes: WP_000667058.1 or WP_000643315.1

Nicotine degradation
1. 2,3-Dimethylmalate pyruvate-lyase
   2,3-Dimethylmalate <=> Propionate + Pyruvate  (cytosol)
   Genes: WP_000639993.1

Diterpenoid biosynthesis
1. (Gibberellin-9),2-oxoglutarate:oxygen oxidoreductase (3beta-hydroxylating)
   2-Oxoglutarate + Gibberellin A9 + O2 <=> CO2 + Gibberellin A4 + Succinate  (cytosol)
   Genes: WP_000004024.1
2. (Gibberellin-20),2-oxoglutarate:oxygen oxidoreductase (3beta-hydroxylating)
   2-Oxoglutarate + Gibberellin 20 + O2 => CO2 + Gibberellin 1 + Succinate  (cytosol)
   Genes: WP_000004024.1

Heparan sulfate degradation
1. B-galactosidase (Lactulose)
   H2O + Lactulose => D-Fructose + D-Galactose  (cytosol)
   Genes: 1005565.3.399_12.peg

tRNA Charging
1. glutamyl-tRNA reductase, EC 1.2.1.70
   L-Glutamyl-tRNA(Glu) + H+ + NADPH => L-Glutamate 1-semialdehyde + NADP+ + tRNA (Glu)  (cytosol)
   Genes: WP_001295619.1 or EC3006_RS16420
2. Glutamyl-tRNA synthetase, EC 6.1.1.17
   ATP + L-glutamate + tRNA (Glu) => AMP + L-Glutamyl-tRNA(Glu) + Diphosphate  (cytosol)
   Genes: EC3006_RS09975

Glycosphingolipid metabolism
1. Beta-Galactosidase, EC 3.2.1.23
   gibberellin A1(1-) + H2O => GA2 + D-Galactose  (cytosol)
   Genes: EC3006_RS21145

Arachidonic acid metabolism
1. Glutathione Peroxidase, EC 1.11.1.9
   5(S)-HPETE(1-) + 2 Reduced glutathione => 5(S)-HETE + Oxidized glutathione + H2O  (cytosol)
   Genes: WP_001154183.1 or EC3006_RS14070

Bile acid synthesis
1. Propanoyl Coenzyme A C-Acyltransferase cytosolic
   3a,7a-Dihydroxy-5b-24-oxocholestanoyl-CoA + CoA => chenodeoxycholoyl coenzyme a + Propanoyl-CoA  (cytosol)
   Genes: EC3006_RS21155 or WP_001335915.1
2. Alcohol Dehydrogenase Bile Acid Biosynthesis
   NAD+ + 5beta-cholestane-3alpha,7alpha,26-triol <=> H+ + NADH + 3alpha,7alpha-dihydroxy-5beta-cholestan-26-al  (cytosol)
   Genes: EC3006_RS04395 or EC3006_RS01220 or EC3006_RS15185 or WP_000737345.1 or WP_001058802.1 or EC3006_RS16170 or WP_000700809.1

Taurine and hypotaurine metabolism
1. 3-Sulfoalanine Carboxy-Lyase, EC 4.1.1.15, 4.1.1.29
   L-cysteate(1-) + H+ => CO2 + Taurine  (cytosol)
   Genes: WP_000978643.1 or WP_001295380.1
2. L-arginine:taurine amidinotransferase
   L-arginine + Taurine <=> Ornithine + Taurocyamine  (cytosol)
   Genes: EC3006_RS09730 or EC3006_RS22800 or EC3006_RS02685 or EC3006_RS18875

Histone phosphorylation
1. [Protein]-L-serine epimerase
   Protein serine <=> [Protein]-D-serine  (cytosol)
   Genes: WP_000201820.1 or EC3006_RS02585
2. ATP:protein-L-histidine N(pi)-phosphotransferase
   ATP + Protein histidine => ADP + H+ + Protein N-pros-phosphohistidine  (cytosol)
   Genes: EC3006_RS10860 or EC3006_RS06780 or WP_000095707.1

Limonene and pinene degradation
1. cis-2-Methyl-5-isopropylhexa-2,5-dienal dehydrogenase
   cis-2-Methyl-5-isopropylhexa-2,5-dienal + H2O + NAD+ <=> cis-2-Methyl-5-isopropylhexa-2,5-dienoic acid + 2 H+ + NADH  (cytosol)
   Genes: WP_000799956.1 or EC3006_RS05250
2. trans-2-Methyl-5-isopropylhexa-2,5-dienal dehydrogenase
   H2O + NAD+ + trans-2-Methyl-5-isopropylhexa-2,5-dienal <=> 2 H+ + NADH + trans-2-Methyl-5-isopropylhexa-2,5-dienoic acid  (cytosol)
   Genes: EC3006_RS05250 or WP_000799956.1

D-Arginine and D-ornithine metabolism
1. Ornithine racemase
   Ornithine <=> D-ornithinium(1+)  (cytosol)
   Genes: EC3006_RS10650 or EC3006_RS03160

Cyanoamino acid metabolism
1. (Z)-phenylacetaldehyde-oxime hydro-lyase
   (Z)-Phenylacetaldehyde oxime <=> Benzyl cyanide + H2O  (cytosol)
   Genes: EC3006_RS16525 or EC3006_RS02195

CoA catabolism
1. (R)-Pantetheine Amidohydrolase, EC 3.5.1.92
   H2O + pantetheine => cysteaminium + (R)-Pantothenate  (cytosol)
   Genes: EC3006_RS13920 or WP_000368506.1
2. ATP:Pantothenate 4-Phosphotransferase, EC 2.7.1.33
   N-[(R)-pantothenoyl]-L-cysteinate + ATP <=> N-((R)-4-Phosphopantothenoyl)-L-cysteine + ADP + H+  (cytosol)
   Genes: EC3006_RS02570

Carbon fixation in photosynthetic organisms
1. Sedoheptulose 1,7-bisphosphate 1-phosphohydrolase
   H2O + Sedoheptulose 1,7-bisphosphate => phosphate + Sedoheptulose 7-phosphate  (cytosol)
   Genes: EC3006_RS12390

Isoquinoline alkaloid biosynthesis
1. S-Adenosyl-L-methionine:unsaturated-phospholipid methyltransferase
   S-Adenosyl-L-methionine + Phospholipid olefinic fatty acid <=> S-Adenosyl-L-homocysteine + H+ + Phospholipid methylene fatty acid  (cytosol)
   Genes: EC3006_RS03215

Selenoamino acid metabolism
1. Selenophosphate Synthase, EC 2.7.9.3
   ATP + H2O + Selenide => AMP + phosphate + Selenophosphate  (cytosol)
   Genes: EC3006_RS13825 or (WP_000371928.1 or WP_001297658.1)